One subsystem of 2702.105 (emmamglass/bacterialvaginosis_interactions), a genome-scale metabolic model of Gardnerella vaginalis: 3 reactions and 3 genes.
The model file names no subsystems; reactions are grouped by the subsystem or pathway that their identifiers have in BiGG, VMH, KEGG or MetaCyc, so a group may be only a fragment of its pathway.
Identifiers like gvg:HMPREF0421_20791 are KEGG genes, often of other species, which seem to stand in for this genome's matching genes.

- D-fructose-6-phosphate + Glyceraldehyde3-phosphate <=> D-Erythrose4-phosphate + D-Xylulose5-phosphate in the cytosol. Transketolase, Putative (EC 2.2.1.1), encoded by gvg:HMPREF0421_20791.
- Glycerone-phosphate + D-Erythrose4-phosphate <=> Sedoheptulose 1,7-bisphosphate in the cytosol. Sedoheptulose 1,7-Bisphosphate D-Glyceraldehyde-3-Phosphate-Lyase (EC 4.1.2.-, 4.1.2.13), encoded by gvg:HMPREF0421_20056.
- 6-O-phosphonato-beta-D-fructofuranose + Phosphate => H2O + Acetylphosphate + D-Erythrose4-phosphate in the cytosol. D-fructose-6-phosphate D-erythrose-4-phosphate-lyase (adding phosphate, acetyl-phosphate-forming) (EC 4.1.2.22), encoded by gvg:HMPREF0421_20576.

Genes: gvg:HMPREF0421_20791, gvg:HMPREF0421_20056, gvg:HMPREF0421_20576

Subsystem: Carbon fixation in photosynthetic organisms